One subsystem of SRR9206366.asm1 (Gibbons-Lab/2021_microbiome_course_data), a genome-scale metabolic model of an organism or community that the file does not name: 20 reactions and 24 genes.
The model file names no subsystems; reactions are grouped by the subsystem or pathway that their identifiers have in BiGG, VMH, KEGG or MetaCyc, so a group may be only a fragment of its pathway.

1. AADb
   Acetate + ATP <-> Acetyl-adenylate + Diphosphate  (cytosol)
   Genes: k141_1_53

2. AADa
   Acetyl-adenylate + CoA <-> Acetyl-CoA + AMP  (cytosol)
   Genes: k141_1_53

3. Acetaldehyde dehydrogenase (acetylating), EC 1.2.1.10
   Acetaldehyde + CoA + NAD+ <-> Acetyl-CoA + H+ + NADH  (cytosol)
   Genes: k141_1_139 or k141_50_212

4. Phosphotransacetylase, EC 2.3.1.8
   Acetyl-CoA + Phosphate <-> Acetyl phosphate + CoA  (cytosol)
   Genes: k141_43_40 or k141_9_60

5. Acetate kinase, EC 2.7.2.1, 2.7.2.15
   Acetate + ATP <-> Acetyl phosphate + ADP  (cytosol)
   Genes: k141_54_37 or k141_9_61

6. Succinyl-CoA:acetate CoA transferase, EC 2.8.3.18
   Acetate + Succinyl-CoA <-> Acetyl-CoA + Succinate  (cytosol)
   Genes: k141_41_32

7. Acetyl-CoA synthetase, EC 6.2.1.1
   Acetate + ATP + CoA -> Acetyl-CoA + AMP + Diphosphate  (cytosol)
   Genes: k141_1_53

8. Aldose reductase (acetol)
   Acetol cytosol + H+ + NADPH -> (S)-Propane-1,2-diol + NADP+  (cytosol)
   Genes: k141_50_96 or k141_61_112

9. Sodium transport out via ABC system, EC 3.6.3.15, 3.6.3.7
   ATP [cytosol] + H2O [cytosol] + Sodium [cytosol] -> ADP [cytosol] + H+ [cytosol] + Sodium [extracellular space] + Phosphate [cytosol]
   Genes: k141_50_77 or (k141_41_62 and k141_41_63)

10. Oxaloacetate decarboxylase, EC 1.1.1.38, 1.1.1.40, 4.1.1.3
   H+ + Oxaloacetate -> CO2 + Pyruvate  (cytosol)
   Genes: k141_43_40 or (k141_27_101 and k141_27_39)

11. D3AIBT
   D-3-Amino-isobutanoate + Pyruvate <-> 2-Methyl-3-oxopropanoate + L-Alanine  (cytosol)

12. D-lactate dehydrogenase, EC 1.1.1.28
   D-Lactate + NAD+ <-> H+ + NADH + Pyruvate  (cytosol)
   Genes: k141_61_109

13. Pyruvate formate lyase, EC 2.3.1.54
   CoA + Pyruvate -> Acetyl-CoA + Formate  (cytosol)
   Genes: k141_32_236 or k141_36_17 or k141_36_18 or (k141_32_235 and k141_32_236) or (k141_32_235 and k141_36_18) or (k141_36_17 and k141_36_18)

14. Pyruvate flavodoxin oxidoreductase, EC 1.2.7.-, 1.2.7.1
   CoA + Flavodoxin (oxidized) - obsolete + H+ + Pyruvate -> Acetyl-CoA + CO2 + Flavodoxin (reduced) - obsolete  (cytosol)
   Genes: k141_9_28

15. Oxaloacetate decarboxylase sodium pump
   H+ [cytosol] + 2 Sodium [cytosol] + Oxaloacetate [cytosol] -> CO2 [cytosol] + 2 Sodium [periplasm] + Pyruvate [cytosol]
   Genes: k141_27_101 and k141_27_39

16. Alcohol dehydrogenase  reverse rxn  acetaldehyde   ethanol, EC 1.1.1.1, 1.1.1.71
   Acetaldehyde + H+ + NADH <-> Ethanol + NAD+  (cytosol)
   Genes: k141_50_212

17. Alcohol dehydrogenase (ethanol), EC 1.1.1.1, 1.1.1.71
   Ethanol + NAD+ <-> Acetaldehyde + H+ + NADH  (cytosol)
   Genes: k141_1_139 or k141_50_212

18. D-Lactaldehyde NAD+ oxidoreductase (glutathione-formylating)
   Reduced glutathione + D-Lactaldehyde + NAD+ <-> H+ + (R)-S-Lactoylglutathione + NADH  (cytosol)

19. MLG
   Reduced glutathione + H+ + Methylglyoxal -> S-lactoyl-glutathione  (cytosol)
   Genes: k141_47_36 or k141_61_169

20. SLGH
   H2O + S-lactoyl-glutathione -> Reduced glutathione + 2 H+ + D-Lactate  (cytosol)
   Genes: k141_50_262

Subsystem: Pyruvate metabolism